BiGGr 562_63894: Metabolite Repair
Organism: Escherichia coli (genome 562.63894)
8 reactions and 2 genes.
The model file names no subsystems; reactions are grouped by the subsystem or pathway that their identifiers have in BiGG, VMH, KEGG or MetaCyc, so a group may be only a fragment of its pathway.

reaction | equation | compartment | EC | gene rule | PMID
NADPHX dehydratase | ADP(3-) + (S)-NADPHX(4-) => adenosine 5'-monophosphate(2-) + hydron + NADPH(4-) + phosphate | cytosol | - | PGOJNJHH_04557 | -
NADPH hydratase | H2O + NADPH(4-) => (R)-NADPHX(4-) | cytosol | - | PGOJNJHH_01870 | -
NADPHX epimerase | (R)-NADPHX(4-) <=> (S)-NADPHX(4-) | cytosol | - | PGOJNJHH_04557 | -
NADPH hydratase | H2O + NADPH(4-) => (S)-NADPHX(4-) | cytosol | - | PGOJNJHH_01870 | -
NADH hydratase | H2O + NADH(2-) => (R)-NADHX(2-) | cytosol | - | PGOJNJHH_01870 | -
NADHX epimerase | (S)-NADHX(2-) <=> (R)-NADHX(2-) | cytosol | - | PGOJNJHH_04557 | -
NADHX dehydratase | ADP(3-) + (S)-NADHX(2-) => adenosine 5'-monophosphate(2-) + hydron + NADH(2-) + phosphate | cytosol | - | PGOJNJHH_04557 | -
NADH hydratase | H2O + NADH(2-) => (S)-NADHX(2-) | cytosol | - | PGOJNJHH_01870 | -

Genes: PGOJNJHH_04557, PGOJNJHH_01870